AGORA 1.03 Streptococcus parasanguinis ATCC 903, a genome-scale metabolic model of Streptococcus parasanguinis ATCC 903: subsystems with one or two reactions

Benzoate degradation
- 2-Hydroxymuconate <=> 4-Oxalocrotonate in the cytosol. 4-oxalocrotonate tautomerase, encoded by g.3590.peg.1972.

beta-Alanine metabolism
- 4-Aminobutanal + H2O + NAD+ => 4-Aminobutanoate + 2 H+ + NADH in the cytosol. Aminobutyraldehyde Dehydrogenase (EC 1.2.1.-, 1.2.1.19, 1.2.1.3), encoded by g.3590.peg.1996.

Fatty acid oxidation
- acyl carrier protein + Acetyl-CoA <=> Acetyl-ACP + CoA in the cytosol. Acetyl Coenzyme A Acp Transacylase (EC 2.3.1.-, 2.3.1.179, 2.3.1.180), encoded by g.3590.peg.1277 and g.3590.peg.1429.
- acyl carrier protein + Malonyl-CoA <=> CoA + Malonyl-[acyl-carrier protein] in the cytosol. Malonyl Coenzyme A-Acp Transacylase (EC 2.3.1.-, 2.3.1.0, 2.3.1.39), encoded by g.3590.peg.1227.

Biotin metabolism
- Holocarboxylase (biotin covalent bound to Lys residue of apoC) + ATP + Bicarbonate => ADP + Carboxybiotin-carboxyl-carrier protein + H+ + phosphate in the cytosol. biotin-carboxyl-carrier-protein:carbon-dioxide ligase (ADP-forming), encoded by g.3590.peg.1904 and g.3590.peg.1250 and unknown gene and g.3590.peg.1416.

Nucleotide sugar metabolism
- dTTP + D-Glucose 1-phosphate + H+ => dTDP-glucose(2-) + Diphosphate in the cytosol. Glucose-1-Phosphate Thymidylyltransferase (EC 2.7.7.24), encoded by g.3590.peg.1188.
- dTDP-glucose(2-) => dTDP-4-dehydro-6-deoxy-alpha-D-glucose(2-) + H2O in the cytosol. DTDPglucose 4, 6-Dehydratase (EC 4.2.1.46), encoded by g.3590.peg.1930.

Ascorbate and aldarate metabolism
- D-Galactarate => 5-Dehydro-4-deoxy-D-glucarate + H2O in the cytosol. galactarate dehydratase (EC 4.2.1.42), encoded by g.3590.peg.1930.

tRNA Charging
- L-Glutamyl-tRNA(Glu) + H+ + NADPH => L-Glutamate 1-semialdehyde + NADP+ + tRNA (Glu) in the cytosol. glutamyl-tRNA reductase (EC 1.2.1.70), encoded by g.3590.peg.1624.
- ATP + L-glutamate(1-) + tRNA (Glu) => AMP + L-Glutamyl-tRNA(Glu) + Diphosphate in the cytosol. Glutamyl-tRNA synthetase (EC 6.1.1, 6.1.1.17, 6.1.1.24), encoded by g.3590.peg.278.

Biosynthesis of siderophore group nonribosomal peptides
- H2O + Isochorismate => 2,3-Dihydro-2,3-dihydroxybenzoate + pyruvate in the cytosol. isochorismatase (EC 3.3.2.1), encoded by g.3590.peg.1622.

O-Glycan degradation
- GT1b + H2O => N-acetylneuraminate + GD1b in the cytosol. Sialidase, Cytosol (Neu2), encoded by g.3590.peg.447.

Nitrogen metabolism
- H+ + NADPH + Nitrate => H2O + NADP+ + Nitrite in the cytosol. nitrate reductase NADPH, encoded by g.3590.peg.1345.

Unassigned
- H+ + Oxaloacetate => CO2 + pyruvate in the cytosol. Oxaloacetate Decarboxylase (EC 1.1.1.38, 1.1.1.40, 4.1.1.3), encoded by g.3590.peg.674.
- ATP + D-glycerate => 3-Phospho-D-glycerate + ADP + H+ in the cytosol. ATP:(R)-Glycerate 3-Phosphotransferase Ec:2.7.1.31, encoded by g.3590.peg.1639.

Glyoxylate and dicarboxylate metabolism
- 2-phosphonatoglycolate(3-) + H2O => glycolate + phosphate in the cytosol. Phosphoglycolate Phosphatase (EC 3.1.3.18), encoded by g.3590.peg.827 or g.3590.peg.217.

Oxidative phosphorylation
- H2O + Diphosphate => H+ + 2 phosphate in the cytosol. Inorganic Diphosphatase (EC 3.6.1.1), encoded by g.3590.peg.1677.

Vitamin A metabolism
- NAD+ + All-trans-Retinol <=> H+ + NADH + All-trans-Retinal in the cytosol. Retinol Dehydrogenase (All-Trans) (EC 1.1.1.1, 1.1.1.105), encoded by g.3590.peg.1817 or g.3590.peg.833 or g.3590.peg.783 or g.3590.peg.61 or g.3590.peg.188.

Lipoate metabolism
- ATP + Lipoate <=> lipoyl-AMP(1-) + Diphosphate in the cytosol. RE1944 (EC 2.7.7.63, 6.3.1.20), encoded by g.3590.peg.1301.

Selenoamino acid metabolism
- H2O + Se-Adenosylselenohomocysteine => Adenosine + Selenohomocysteine in the cytosol. Se-Adenosylselenohomocysteine Hydrolase (EC 3.3.1.1), encoded by g.3590.peg.1622.

ROS detoxification
- 2 H+ + 2 superoxide => Hydrogen peroxide + O2 in the cytosol. Superoxide Dismutase (EC 1.15.1.1), encoded by g.3590.peg.1617.
- Hydrogen peroxide + Reduced thioredoxin => 2 H2O + Oxidized thioredoxin in the cytosol. hydrogen peroxide reductase (thioredoxin) (EC 1.11.1.15, 1.11.1.16), encoded by g.3590.peg.593 or g.3590.peg.1931.

Others
- H2O + Peptide-L-methionine + Oxidized thioredoxin <=> Peptide-L-methionine (R)-S-oxide + Reduced thioredoxin in the cytosol. Peptide-methionine thioredoxin-disulfide S-oxidoreductase, encoded by g.3590.peg.1947 or g.3590.peg.858.

Sulfur metabolism
- H+ + NADPH + Oxidized thioredoxin <=> NADP+ + Reduced thioredoxin in the cytosol. Thioredoxin reductase (EC 1.8.1.9), encoded by g.3590.peg.985 or g.3590.peg.1407.
- 2 Reduced glutathione + thiosulfate(2-) <=> Oxidized glutathione + Hydrogen sulfide + Sulfite in the cytosol. Thiosulfate thiol sulfurtransferase, encoded by g.3590.peg.1072.

CoA catabolism
- N-[(R)-pantothenoyl]-L-cysteinate + ATP <=> N-((R)-4-Phosphopantothenoyl)-L-cysteine + ADP + H+ in the cytosol. ATP:Pantothenate 4-Phosphotransferase (EC 2.7.1.33), encoded by g.3590.peg.1026.

Bile acid synthesis
- NAD+ + 5beta-cholestane-3alpha,7alpha,26-triol <=> H+ + NADH + 3alpha,7alpha-dihydroxy-5beta-cholestan-26-al in the cytosol. Alcohol Dehydrogenase Bile Acid Biosynthesis, encoded by g.3590.peg.1817 or g.3590.peg.833 or g.3590.peg.783 or g.3590.peg.61 or g.3590.peg.188.